One subsystem of 1581050.0 (lanl/friendlyNets), a genome-scale metabolic model of Corynebacterium sp. HMSC04H06: 114 reactions and 96 genes.
The model file names no subsystems; reactions are grouped by the subsystem or pathway that their identifiers have in BiGG, VMH, KEGG or MetaCyc, so a group may be only a fragment of its pathway.

1. Transport of dicarboxylates, extracellular, EC 2.A.56.-.-
   H+ [extracellular space] + Fumarate [extracellular space] <=> Fumarate [cytosol] + H+ [cytosol]
   Genes: WP_070768118.1 or WP_070769077.1

2. nitrite transport in via proton symport, reversible
   Nitrite [extracellular space] + H+ [extracellular space] <=> Nitrite [cytosol] + H+ [cytosol]
   Genes: WP_070769021.1

3. Nitrate reductase (Menaquinol-8) (periplasm)
   2 H+ [cytosol] + Nitrate [cytosol] + Menaquinol 8 [cytosol] <=> H2O [cytosol] + 2 H+ [extracellular space] + Nitrite [cytosol] + Menaquinone 8 [cytosol]
   Genes: WP_083319191.1 and WP_070769023.1 and WP_070769024.1 and WP_070769022.1

4. Nitrate reductase cytochrome-c type (2 protons translocated)
   Cytochrome-C-red [cytosol] + 3 H+ [extracellular space] + Nitrate [cytosol] <=> Cytochrome-C-ox [cytosol] + H2O [cytosol] + Nitrite [cytosol]
   Genes: WP_070769023.1 or WP_083319191.1 or WP_070769022.1 or WP_070769024.1

5. Transport of succinate, extracellular, EC 2.A.56.-.-
   Succinate [extracellular space] + H+ [extracellular space] <=> Succinate [cytosol] + H+ [cytosol]
   Genes: WP_070768118.1 or WP_070769077.1

6. Succintate transport via proton symport (3 H)
   Succinate [extracellular space] + 3 H+ [extracellular space] <=> Succinate [cytosol] + 3 H+ [cytosol]
   Genes: WP_070768118.1 or WP_070769077.1

7. L-methionine R-oxide transport via ABC system
   L-methionine R-oxide [extracellular space] + H2O [cytosol] + ATP [cytosol] => L-methionine R-oxide [cytosol] + ADP [cytosol] + Phosphate [cytosol] + H+ [cytosol]
   Genes: WP_070769199.1 and (WP_246819195.1 or WP_070769201.1 or WP_246819196.1)

8. Lead (Pb+2) ABC transporter
   Pb [cytosol] + H2O [cytosol] + ATP [cytosol] => Pb [extracellular space] + ADP [cytosol] + Phosphate [cytosol] + H+ [cytosol]
   Genes: WP_070768135.1 or WP_083319064.1 or WP_070768797.1

9. arsenobetaine transport in via proton symport
   ARSENOBETAINE [extracellular space] + H+ [extracellular space] <=> ARSENOBETAINE [cytosol] + H+ [cytosol]
   Genes: WP_246819193.1 or WP_246819189.1 or WP_083319201.1

10. oligopeptide-transporting ATPase, EC 3.6.3.23, 3.A.1.5.-
   L-alanylglycine [extracellular space] + H2O [cytosol] + ATP [cytosol] => L-alanylglycine [cytosol] + ADP [cytosol] + Phosphate [cytosol] + H+ [cytosol]
   Genes: WP_210400077.1 or WP_070769670.1

11. Dipeptide transport via ABC system (ala-thr), EC 3.A.1.5.-
   ala-L-Thr-L [extracellular space] + H2O [cytosol] + ATP [cytosol] => ala-L-Thr-L [cytosol] + ADP [cytosol] + Phosphate [cytosol] + H+ [cytosol]
   Genes: WP_210400077.1 or WP_070769670.1

12. phosphate ABC transporter permease protein
   PPi [cytosol] + H+ [cytosol] => PPi [extracellular space] + H+ [extracellular space]
   Genes: WP_070768024.1

13. Dipeptide transport via ABC system (ala-glu), EC 3.A.1.5.-
   ala-L-glu-L [extracellular space] + H2O [cytosol] + ATP [cytosol] => ala-L-glu-L [cytosol] + ADP [cytosol] + Phosphate [cytosol] + H+ [cytosol]
   Genes: WP_210400077.1 or WP_070769670.1

14. salicin transport via PEP:Pyr PTS
   Phosphoenolpyruvate [cytosol] + Salicin [extracellular space] <=> Salicin-6P [cytosol] + Pyruvate [cytosol]
   Genes: WP_083319127.1

15. D-glucosamine transport via PEP:Pyr PTS
   GLUM [extracellular space] + Phosphoenolpyruvate [cytosol] <=> D-Glucosamine phosphate [cytosol] + Pyruvate [cytosol]
   Genes: WP_083319127.1

16. D-fructose transport via PEP:Pyr PTS
   D-Fructose [extracellular space] + Phosphoenolpyruvate [cytosol] <=> D-fructose-1-phosphate [cytosol] + Pyruvate [cytosol]
   Genes: WP_070768453.1 or WP_070768453.1 or WP_070768453.1 or WP_083319127.1

17. mannitol transport via PEP:Pyr PTS
   D-Mannitol [extracellular space] + Phosphoenolpyruvate [cytosol] <=> D-mannitol-1-phosphate [cytosol] + Pyruvate [cytosol]
   Genes: WP_083319127.1

18. maltose transport via PEP:Pyr PTS
   Maltose [extracellular space] + Phosphoenolpyruvate [cytosol] <=> maltose-6-phosphate [cytosol] + Pyruvate [cytosol]
   Genes: WP_083319127.1

19. sucrose transport via PEP:Pyr PTS
   Sucrose [extracellular space] + Phosphoenolpyruvate [cytosol] <=> 6-Phosphosucrose [cytosol] + Pyruvate [cytosol]
   Genes: WP_083319127.1

20. Galactitol transport via PEP:Pyr PTS
   Dulcose [extracellular space] + Phosphoenolpyruvate [cytosol] <=> Galactitol 1-phosphate [cytosol] + Pyruvate [cytosol]
   Genes: WP_083319127.1

21. N-Acetyl-D-glucosamine transport via PEP:Pyr PTS
   N-Acetyl-D-glucosamine [extracellular space] + Phosphoenolpyruvate [cytosol] <=> Pyruvate [cytosol] + N-Acetyl-D-glucosamine 6-phosphate [cytosol]
   Genes: WP_083319127.1

22. arbutin transport via PEP:Pyr PTS
   Ursin [extracellular space] + Phosphoenolpyruvate [cytosol] <=> Arbutin-6P [cytosol] + Pyruvate [cytosol]
   Genes: WP_083319127.1

23. D-sorbitol transport via PEP:Pyr PTS (periplasm)
   Sorbitol [extracellular space] + Phosphoenolpyruvate [cytosol] <=> Sorbitol 6-phosphate [cytosol] + Pyruvate [cytosol]
   Genes: WP_083319127.1

24. D-mannose transport via PEP:Pyr PTS
   D-Mannose [extracellular space] + Phosphoenolpyruvate [cytosol] <=> D-mannose-6-phosphate [cytosol] + Pyruvate [cytosol]
   Genes: WP_070768722.1 or WP_070768722.1 or WP_083319127.1 or WP_070768722.1

25. D-glucose transport via PEP:Pyr PTS
   D-Glucose [extracellular space] + Phosphoenolpyruvate [cytosol] <=> Pyruvate [cytosol] + D-glucose-6-phosphate [cytosol]
   Genes: WP_070768454.1 or WP_070769280.1 or WP_083319127.1

26. trehalose transport via PEP:Pyr PTS
   TRHL [extracellular space] + Phosphoenolpyruvate [cytosol] <=> Pyruvate [cytosol] + Trehalose 6-phosphate [cytosol]
   Genes: WP_083319127.1

27. Na+/Proline-L symporter
   L-Proline [extracellular space] + Na+ [extracellular space] <=> L-Proline [cytosol] + Na+ [cytosol]
   Genes: WP_083319241.1

28. Cadmium-translocating P-type ATPase, EC 3.6.3.3, 3.6.3.46, 3.A.3.-.-
   Cd2+ [cytosol] + H2O [cytosol] + ATP [cytosol] => Cd2+ [extracellular space] + ADP [cytosol] + Phosphate [cytosol] + H+ [cytosol]
   Genes: WP_070768135.1 or WP_083319064.1 or WP_070768797.1

29. cadminum transport out via antiport
   H+ [extracellular space] + K+ [extracellular space] + Cd2+ [cytosol] <=> H+ [cytosol] + K+ [cytosol] + Cd2+ [extracellular space]
   Genes: WP_070769659.1

30. Cob(1)alamin transport via ABC system (periplasm), EC 3.6.3.33
   Cbl [extracellular space] + H2O [cytosol] + ATP [cytosol] => Cbl [cytosol] + ADP [cytosol] + Phosphate [cytosol] + H+ [cytosol]
   Genes: WP_070768805.1

31. ATP phosphohydrolase (glycerol-3-phosphate-importing), EC 3.6.3.20, 7.6.2.j
   Glycerol-3-phosphate [extracellular space] + H2O [cytosol] + ATP [cytosol] => ADP [cytosol] + Phosphate [cytosol] + H+ [cytosol] + Glycerol-3-phosphate [cytosol]
   Genes: WP_070768068.1

32. Na+/glutamate symport
   L-Glutamate [extracellular space] + Na+ [extracellular space] <=> L-Glutamate [cytosol] + Na+ [cytosol]
   Genes: WP_070768398.1 or WP_070767944.1

33. GLUt2
   L-Glutamate [extracellular space] + H+ [extracellular space] <=> L-Glutamate [cytosol] + H+ [cytosol]
   Genes: WP_070767944.1

34. oligopeptide-transporting ATPase, EC 3.6.3.23, 3.A.1.5.-
   Cys-Gly [extracellular space] + H2O [cytosol] + ATP [cytosol] => Cys-Gly [cytosol] + ADP [cytosol] + Phosphate [cytosol] + H+ [cytosol]
   Genes: WP_210400077.1 or WP_070769670.1

35. arginine/ornithine antiporter (periplasm)
   L-Arginine [extracellular space] + Ornithine [cytosol] <=> Ornithine [extracellular space] + L-Arginine [cytosol]
   Genes: WP_083319271.1

36. nickel transport via ABC system, EC 3.6.3.24, 7.2.2.i
   Ni2+ [extracellular space] + H2O [cytosol] + ATP [cytosol] => Ni2+ [cytosol] + ADP [cytosol] + Phosphate [cytosol] + H+ [cytosol]
   Genes: WP_070769082.1 or WP_070767777.1 or WP_070767778.1 or WP_070769083.1 or WP_070767776.1 or WP_070769081.1

37. oligopeptide-transporting ATPase, EC 3.6.3.23, 3.A.1.5.-
   Gly-Met [extracellular space] + H2O [cytosol] + ATP [cytosol] => Gly-Met [cytosol] + ADP [cytosol] + Phosphate [cytosol] + H+ [cytosol]
   Genes: WP_210400077.1 or WP_070769670.1

38. phosphate-transporting ATPase, EC 3.6.3.27, 3.A.1.7.-, 7.3.2.1
   Phosphate [extracellular space] + H2O [cytosol] + ATP [cytosol] => ADP [cytosol] + 2 Phosphate [cytosol] + H+ [cytosol]
   Genes: WP_070768606.1 or WP_070768802.1 or WP_246819262.1 or WP_070769703.1 or WP_070767738.1 or WP_070768607.1 or WP_070768608.1 or WP_070768609.1

39. nonpolar-amino-acid-transporting ATPase, EC 3.6.3.22
   L-Methionine [extracellular space] + H2O [cytosol] + ATP [cytosol] => ADP [cytosol] + Phosphate [cytosol] + L-Methionine [cytosol] + H+ [cytosol]
   Genes: WP_070769200.1 or WP_070768768.1 or (WP_070769199.1 and (WP_246819195.1 or WP_070769201.1 or WP_246819196.1))

40. cytochrome oxidase bo3 (ubiquinol-8: 2.5 protons)
   0.5 O2 [cytosol] + 2.5 H+ [cytosol] + Ubiquinol-8 [cytosol] => H2O [cytosol] + 2.5 H+ [extracellular space] + Ubiquinone-8 [cytosol]
   Genes: WP_070768888.1 or (WP_070769623.1 and WP_070769624.1)

41. Transport of citrate, extracellular, EC 2.A.1.6.-
   Citrate [extracellular space] + H+ [extracellular space] <=> Citrate [cytosol] + H+ [cytosol]
   Genes: WP_070768880.1

42. oligopeptide-transporting ATPase, EC 3.6.3.23, 3.A.1.5.-
   ala-L-asp-L [extracellular space] + H2O [cytosol] + ATP [cytosol] => ala-L-asp-L [cytosol] + ADP [cytosol] + Phosphate [cytosol] + H+ [cytosol]
   Genes: WP_210400077.1 or WP_070769670.1

43. Gly-Phe ABC transporters, EC 3.A.1.5.-
   Gly-Phe [extracellular space] + H2O [cytosol] + ATP [cytosol] => ADP [cytosol] + Phosphate [cytosol] + H+ [cytosol] + Gly-Phe [cytosol]
   Genes: WP_210400077.1 or WP_070769670.1

44. SERt2, EC 2.A.42.-.-
   L-Serine [extracellular space] + H+ [extracellular space] <=> L-Serine [cytosol] + H+ [cytosol]
   Genes: WP_070768383.1 or WP_070769192.1 or WP_070768094.1 or WP_083319266.1

45. D-methionine transport via ABC system, EC 7.4.2.j
   D-Methionine [extracellular space] + H2O [cytosol] + ATP [cytosol] => D-Methionine [cytosol] + ADP [cytosol] + Phosphate [cytosol] + H+ [cytosol]
   Genes: WP_070769199.1 and (WP_246819195.1 or WP_070769201.1 or WP_246819196.1)

46. Aspartate-H+ symport
   L-Aspartate [extracellular space] + H+ [extracellular space] <=> L-Aspartate [cytosol] + H+ [cytosol]
   Genes: WP_070767944.1

47. L-asparate transport via proton symport (3 H)
   L-Aspartate [extracellular space] + 3 H+ [extracellular space] <=> L-Aspartate [cytosol] + 3 H+ [cytosol]
   Genes: WP_070768118.1 or WP_070769077.1

48. formate dehydrogenase (quinone-8: 2 protons), EC 1.2.2.1
   Formate [cytosol] + 3 H+ [cytosol] + Ubiquinone-8 [cytosol] => CO2 [cytosol] + 2 H+ [extracellular space] + Ubiquinol-8 [cytosol]
   Genes: WP_070767962.1 and WP_246819192.1

49. L-alanine transport in via proton symport
   L-Alanine [extracellular space] + H+ [extracellular space] <=> L-Alanine [cytosol] + H+ [cytosol]
   Genes: WP_070769514.1

50. Alanine-Sodium symporter
   L-Alanine [extracellular space] + Na+ [extracellular space] <=> L-Alanine [cytosol] + Na+ [cytosol]
   Genes: WP_070769514.1

51. Gly-Cys ABC transporters, EC 3.A.1.5.-
   Gly-Cys [extracellular space] + H2O [cytosol] + ATP [cytosol] => ADP [cytosol] + Phosphate [cytosol] + H+ [cytosol] + Gly-Cys [cytosol]
   Genes: WP_210400077.1 or WP_070769670.1

52. Xanthine ion-coupled transport, EC 2.A.40.-.-
   XAN [extracellular space] + H+ [extracellular space] <=> H+ [cytosol] + XAN [cytosol]
   Genes: WP_070769674.1

53. oligopeptide-transporting ATPase, EC 3.6.3.23, 3.A.1.5.-
   Gly-Gln [extracellular space] + H2O [cytosol] + ATP [cytosol] => ADP [cytosol] + Phosphate [cytosol] + H+ [cytosol] + Gly-Gln [cytosol]
   Genes: WP_210400077.1 or WP_070769670.1

54. L-asparagine transport in via proton symport
   L-Asparagine [extracellular space] + H+ [extracellular space] <=> H+ [cytosol] + L-Asparagine [cytosol]
   Genes: WP_210400104.1

55. ATP phosphohydrolase (vitamin B12-importing), EC 3.6.3.33
   Vitamin B12r [extracellular space] + H2O [cytosol] + ATP [cytosol] => Vitamin B12r [cytosol] + ADP [cytosol] + Phosphate [cytosol] + H+ [cytosol]
   Genes: WP_070768805.1

56. D-alanine transport via proton symport, EC 2.A.3.1.-
   D-Alanine [extracellular space] + H+ [extracellular space] <=> H+ [cytosol] + D-Alanine [cytosol]
   Genes: WP_070769514.1

57. iron (II) transport via diffusion (extracellular to periplasm)
   Fe2+ [cytosol] <=> Fe2+ [extracellular space]
   Genes: WP_070769110.1

58. Maltose-ABC transport, EC 3.6.3.18, 3.6.3.19, 3.A.1.1.-
   H2O [cytosol] + ATP [cytosol] + Maltose [extracellular space] => ADP [cytosol] + Phosphate [cytosol] + H+ [cytosol] + Maltose [cytosol]
   Genes: WP_141759373.1 or WP_070768903.1 or WP_070769257.1 or WP_070769298.1

59. L-lactate reversible transport via proton symport
   L-Lactate [extracellular space] + H+ [extracellular space] <=> H+ [cytosol] + L-Lactate [cytosol]
   Genes: WP_070769380.1

60. Inorganic phosphate transporter, EC 2.A.20.-.-
   Phosphate [cytosol] + H+ [cytosol] => Phosphate [extracellular space] + H+ [extracellular space]
   Genes: WP_070768024.1

61. Gly-Try ABC transporters, EC 3.A.1.5.-
   Gly-Tyr [extracellular space] + H2O [cytosol] + ATP [cytosol] => ADP [cytosol] + Phosphate [cytosol] + H+ [cytosol] + Gly-Tyr [cytosol]
   Genes: WP_210400077.1 or WP_070769670.1

62. sulfate-transporting ATPase, EC 3.6.3.25
   Sulfate [extracellular space] + H2O [cytosol] + ATP [cytosol] => ADP [cytosol] + Phosphate [cytosol] + Sulfate [cytosol] + H+ [cytosol]
   Genes: WP_070768737.1

63. sulfate transport in via proton symport, EC 2.A.53.-.-
   Sulfate [extracellular space] + H+ [extracellular space] <=> Sulfate [cytosol] + H+ [cytosol]
   Genes: WP_083319136.1

64. Proton sodium antiport
   H+ [cytosol] + Na+ [extracellular space] <=> H+ [extracellular space] + Na+ [cytosol]
   Genes: WP_070768517.1 or WP_070768517.1

65. Glycine betaine transport via proton symport, reversible, EC 2.A.1.6.-
   BET [extracellular space] + H+ [extracellular space] <=> H+ [cytosol] + BET [cytosol]
   Genes: WP_246819193.1 or WP_246819189.1 or WP_083319201.1

66. cobalt (Co+2) transport via diffusion (extracellular to periplasm)
   Co2+ [cytosol] <=> Co2+ [extracellular space]
   Genes: WP_070768078.1

67. L-methionine S-oxide transport via ABC system
   L-Methionine S-oxide [extracellular space] + H2O [cytosol] + ATP [cytosol] => ADP [cytosol] + Phosphate [cytosol] + H+ [cytosol] + L-Methionine S-oxide [cytosol]
   Genes: WP_070769199.1 and (WP_246819195.1 or WP_070769201.1 or WP_246819196.1)

68. Mercury (Hg+2) ABC transporter (periplasm)
   Hg2+ [cytosol] + H2O [cytosol] + ATP [cytosol] => Hg2+ [extracellular space] + ADP [cytosol] + Phosphate [cytosol] + H+ [cytosol]
   Genes: WP_070768135.1 or WP_083319064.1 or WP_070768797.1

69. oligopeptide-transporting ATPase, EC 3.6.3.23, 3.A.1.5.-
   Ala-Leu [extracellular space] + H2O [cytosol] + ATP [cytosol] => ADP [cytosol] + Phosphate [cytosol] + H+ [cytosol] + Ala-Leu [cytosol]
   Genes: WP_210400077.1 or WP_070769670.1

70. oligopeptide-transporting ATPase, EC 3.6.3.23
   gly-asp-L [extracellular space] + H2O [cytosol] + ATP [cytosol] => ADP [cytosol] + Phosphate [cytosol] + H+ [cytosol] + gly-asp-L [cytosol]
   Genes: WP_210400077.1 or WP_070769670.1

71. Fe(III)dicitrate-ABC transport, EC 3.6.3.34, 7.2.2.r
   Fe(III)dicitrate [extracellular space] + H2O [cytosol] + ATP [cytosol] => Fe(III)dicitrate [cytosol] + ADP [cytosol] + Phosphate [cytosol] + H+ [cytosol]
   Genes: WP_210400091.1

72. nitrate transport in via proton symport
   Nitrate [extracellular space] + H+ [extracellular space] <=> H+ [cytosol] + Nitrate [cytosol]
   Genes: WP_070769021.1

73. Nitrate reductase (Ubiquinol-8) (periplasm), EC 1.7.99.4
   2 H+ [cytosol] + Nitrate [cytosol] + Ubiquinol-8 [cytosol] => H2O [cytosol] + 2 H+ [extracellular space] + Nitrite [cytosol] + Ubiquinone-8 [cytosol]
   Genes: WP_083319191.1 and WP_070769023.1 and WP_070769024.1 and WP_070769022.1

74. Nitrate reductase (Menaquinol-8)
   H+ [extracellular space] + Nitrate [cytosol] + Menaquinol 8 [cytosol] => H2O [cytosol] + Nitrite [cytosol] + Menaquinone 8 [cytosol]

75. cytochrome oxidase bd (menaquinol-8: 2 protons) (periplasm)
   0.5 O2 [cytosol] + 2 H+ [cytosol] + Menaquinol 8 [cytosol] => H2O [cytosol] + 2 H+ [extracellular space] + Menaquinone 8 [cytosol]
   Genes: WP_070769624.1 or WP_070769623.1 or WP_070768888.1

76. monosaccharide-transporting ATPase, EC 3.6.3.17
   D-Ribose [extracellular space] + H2O [cytosol] + ATP [cytosol] => ADP [cytosol] + Phosphate [cytosol] + H+ [cytosol] + D-Ribose [cytosol]
   Genes: WP_070769275.1 or WP_070769273.1 or WP_070769302.1 or WP_070769276.1

77. Dipeptide transport via ABC system (gly-pro-L), EC 3.A.1.5.-
   gly-pro-L [extracellular space] + H2O [cytosol] + ATP [cytosol] => ADP [cytosol] + Phosphate [cytosol] + H+ [cytosol] + gly-pro-L [cytosol]
   Genes: WP_210400077.1 or WP_070769670.1

78. cytochrome-c oxidase (H+/e- = 2), EC 1.9.3.1
   0.5 O2 [cytosol] + 6 H+ [cytosol] + 2 Cytochrome c2+ [cytosol] => H2O [cytosol] + 4 H+ [extracellular space] + 2 Cytochrome c3+ [cytosol]
   Genes: WP_070769688.1 and WP_070769619.1 and WP_210400109.1

79. Gly-Leu ABC transporters, EC 3.A.1.5.-
   Gly-Leu [extracellular space] + H2O [cytosol] + ATP [cytosol] => ADP [cytosol] + Phosphate [cytosol] + H+ [cytosol] + Gly-Leu [cytosol]
   Genes: WP_210400077.1 or WP_070769670.1

80. Biotin ABC transporter
   BIOT [extracellular space] + H2O [cytosol] + ATP [cytosol] => ADP [cytosol] + Phosphate [cytosol] + H+ [cytosol] + BIOT [cytosol]
   Genes: WP_070768467.1 or WP_070768468.1 or WP_070768469.1

81. ABC-type manganese permease complex, EC 3.6.3.35, 3.A.1.15.-, 7.2.2.c
   Mn2+ [extracellular space] + H2O [cytosol] + ATP [cytosol] => Mn2+ [cytosol] + ADP [cytosol] + Phosphate [cytosol] + H+ [cytosol]
   Genes: WP_070768146.1 and WP_070768147.1

82. Vitamin ABC transport
   Vitamin B12 [extracellular space] + H2O [cytosol] + ATP [cytosol] => Vitamin B12 [cytosol] + ADP [cytosol] + Phosphate [cytosol] + H+ [cytosol]
   Genes: WP_070768805.1

83. choline transport via proton symport (periplasm)
   Choline [extracellular space] + H+ [extracellular space] <=> H+ [cytosol] + Choline [cytosol]
   Genes: WP_083319053.1 or WP_070768559.1

84. Dipeptide transport via ABC system (gly-glu)
   gly-glu-L [extracellular space] + H2O [cytosol] + ATP [cytosol] => ADP [cytosol] + Phosphate [cytosol] + H+ [cytosol] + gly-glu-L [cytosol]
   Genes: WP_210400077.1 or WP_070769670.1

85. oligopeptide-transporting ATPase, EC 3.6.3.23, 3.A.1.5.-
   Ala-Gln [extracellular space] + H2O [cytosol] + ATP [cytosol] => ADP [cytosol] + Phosphate [cytosol] + H+ [cytosol] + Ala-Gln [cytosol]
   Genes: WP_210400077.1 or WP_070769670.1

86. Uracil permease, EC 2.A.40.-.-
   Uracil [extracellular space] + H+ [extracellular space] <=> H+ [cytosol] + Uracil [cytosol]
   Genes: WP_070768457.1

87. Dipeptide transport via ABC system (met-ala), EC 3.A.1.5.-
   met-L-ala-L [extracellular space] + H2O [cytosol] + ATP [cytosol] => ADP [cytosol] + Phosphate [cytosol] + H+ [cytosol] + met-L-ala-L [cytosol]
   Genes: WP_210400077.1 or WP_070769670.1

88. Dipeptide transport via ABC system (gly-asn), EC 3.A.1.5.-
   gly-asn-L [extracellular space] + H2O [cytosol] + ATP [cytosol] => gly-asn-L [cytosol] + ADP [cytosol] + Phosphate [cytosol] + H+ [cytosol]
   Genes: WP_210400077.1 or WP_070769670.1

89. Potassium uptake, EC 1.A.1.-.-
   K+ [extracellular space] <=> K+ [cytosol]
   Genes: WP_070769087.1

90. thymine transport in/out via proton symport
   Thymine [extracellular space] + H+ [extracellular space] <=> Thymine [cytosol] + H+ [cytosol]
   Genes: WP_070768457.1

91. oligopeptide-transporting ATPase, EC 3.6.3.23, 3.A.1.5.-
   Ala-His [extracellular space] + H2O [cytosol] + ATP [cytosol] => ADP [cytosol] + Phosphate [cytosol] + H+ [cytosol] + Ala-His [cytosol]
   Genes: WP_210400077.1 or WP_070769670.1

92. thiamine transport via ABC system, EC 7.6.2.p
   Thiamin [extracellular space] + H2O [cytosol] + ATP [cytosol] => Thiamin [cytosol] + ADP [cytosol] + Phosphate [cytosol] + H+ [cytosol]
   Genes: WP_070768180.1 or WP_070768179.1

93. Maltose permease MAL31, EC 2.A.56.-.-
   L-Malate [extracellular space] + H+ [extracellular space] <=> H+ [cytosol] + L-Malate [cytosol]
   Genes: WP_070768118.1 or WP_070769077.1

94. Adenosylcobalamin transport via ABC system (periplasm), EC 3.6.3.33
   Calomide [extracellular space] + H2O [cytosol] + ATP [cytosol] => Calomide [cytosol] + ADP [cytosol] + Phosphate [cytosol] + H+ [cytosol]
   Genes: WP_070768805.1

95. H2Ot5
   H2O [cytosol] => H2O [extracellular space]

96. ATP phosphohydrolase (ferric-ion-transporting), EC 3.6.3.30, 7.2.2.e
   H2O [cytosol] + ATP [cytosol] + fe3 [extracellular space] => ADP [cytosol] + Phosphate [cytosol] + H+ [cytosol] + fe3 [cytosol]

97. O2 transport via diffusion
   O2 [extracellular space] <=> O2 [cytosol]

98. CO2 transporter via diffusion
   CO2 [extracellular space] <=> CO2 [cytosol]

99. Transport of 7,8-diaminononanoate, extracellular
   7-8-Diaminononanoate [cytosol] + H+ [cytosol] => H+ [extracellular space] + 7-8-Diaminononanoate [extracellular space]

100. Pantothenate sodium symporter (periplasm)
   PAN [extracellular space] + Na+ [extracellular space] => PAN [cytosol] + Na+ [cytosol]

101. Transport of 8-amino-7-oxononanoate, extracellular
   H+ [extracellular space] + 8-Amino-7-oxononanoate [extracellular space] => H+ [cytosol] + 8-Amino-7-oxononanoate [cytosol]

102. citrate-Ca2+:H+ symporter
   Ca2+ [extracellular space] + H+ [extracellular space] + Citrate [extracellular space] => Ca2+ [cytosol] + H+ [cytosol] + Citrate [cytosol]

103. 1,2 diacylglycerol transport via flipping (periplasm to cytoplasm, n-C18:0)
   1,2-Diacyl-sn-glycerol dioctadecanoyl [extracellular space] => 1,2-Diacyl-sn-glycerol dioctadecanoyl [cytosol]

104. Reduced glutathione via ABC system (periplasm), EC 7.4.2.i
   H2O [cytosol] + ATP [cytosol] + GSH [extracellular space] => ADP [cytosol] + Phosphate [cytosol] + GSH [cytosol] + H+ [cytosol]

105. Chloride/proton antiport
   H+ [cytosol] + 2 Cl- [extracellular space] => H+ [extracellular space] + 2 Cl- [cytosol]

106. TRANS-RXNBWI-115525
   H+ [cytosol] + fe3 [extracellular space] => H+ [extracellular space] + fe3 [cytosol]

107. Copper transport via ABC system
   Cu2+ [extracellular space] + H2O [cytosol] + ATP [cytosol] => Cu2+ [cytosol] + ADP [cytosol] + Phosphate [cytosol] + H+ [cytosol]
   Genes: WP_070768135.1 or WP_083319064.1 or WP_070768797.1

108. Copper-transporting ATPase, EC 3.6.3.-, 3.6.3.4, 3.A.3.-.-
   H2O [cytosol] + ATP [cytosol] + Cu2+ [cytosol] => ADP [cytosol] + Phosphate [cytosol] + Cu2+ [extracellular space] + H+ [cytosol]
   Genes: WP_070768135.1 or WP_083319064.1 or WP_070768797.1

109. zinc transport via ABC system, EC 3.A.1.15.-, 7.2.2.s
   Zn2+ [extracellular space] + H2O [cytosol] + ATP [cytosol] => Zn2+ [cytosol] + ADP [cytosol] + Phosphate [cytosol] + H+ [cytosol]
   Genes: (WP_070768640.1 and (WP_070768641.1 or WP_246819208.1 or WP_070769648.1)) or WP_070769647.1 or WP_070768642.1

110. ZN2t4
   K+ [extracellular space] + Zn2+ [cytosol] + H+ [extracellular space] <=> K+ [cytosol] + Zn2+ [extracellular space] + H+ [cytosol]
   Genes: WP_070769659.1

111. zinc (Zn+2) transport via diffusion (extracellular to periplasm)
   Zn2+ [cytosol] => Zn2+ [extracellular space]

112. magnesium transport in/out via permease (no H+), EC 1.A.35.-.-
   Mg [cytosol] <=> Mg [extracellular space]
   Genes: WP_070768078.1

113. Mg2+-importing ATPase, EC 3.6.3.2, 7.2.2.m
   H2O [cytosol] + ATP [cytosol] + Mg [extracellular space] => ADP [cytosol] + Phosphate [cytosol] + H+ [cytosol] + Mg [cytosol]

114. magnesium (Mg+2) transport in/out via proton antiport (periplasm)
   2 H+ [cytosol] + Mg [extracellular space] => 2 H+ [extracellular space] + Mg [cytosol]

Subsystem: Transport